EMBL GEMs Moraxella catarrhalis BBH18: Lipopolysaccharide Biosynthesis / Recycling
Organism: Moraxella catarrhalis BBH18
23 reactions and 14 genes.
The model file names no subsystems; reactions are grouped by the subsystem or pathway that their identifiers have in BiGG, VMH, KEGG or MetaCyc, so a group may be only a fragment of its pathway.

1. 3-deoxy -D-manno-octulosonic -acid 8-phosphate synthase, EC 2.5.1.55
   D-Arabinose 5-phosphate + H2O + Phosphoenolpyruvate → 3-Deoxy-D-manno-octulosonate 8-phosphate + Phosphate  (cytosol)
   Genes: WP_003657538.1

2. 3-deoxy-manno-octulosonate-8-phosphatase, EC 3.1.3.45
   H2O + 3-Deoxy-D-manno-octulosonate 8-phosphate → 3-Deoxy-D-manno-2-octulosonate + Phosphate  (cytosol)
   Genes: WP_003664320.1

3. 3-deoxy-manno-octulosonate cytidylyltransferase, EC 2.7.7.38
   CTP + 3-Deoxy-D-manno-2-octulosonate → CMP-3-deoxy-D-manno-octulosonate + Diphosphate  (cytosol)
   Genes: WP_003669745.1

4. 3-deoxy-D-manno-octulosonic acid transferase, EC 2.4.99.12
   CMP-3-deoxy-D-manno-octulosonate + 2,3,2'3'-Tetrakis(beta-hydroxymyristoyl)-D-glucosaminyl-1,6-beta-D-glucosamine 1,4'-bisphosphate → CMP + H+ + KDO-lipid IV(A)  (cytosol)
   Genes: WP_003665665.1

5. 3-deoxy-D-manno-octulosonic acid transferase, EC 2.4.99.13
   CMP-3-deoxy-D-manno-octulosonate + KDO-lipid IV(A) → CMP + H+ + KDO(2)-lipid IV(A)  (cytosol)
   Genes: WP_003665665.1

6. Endotoxin Synthesis (lauroyl transferase), EC 2.3.1.241
   Dodecanoyl-ACP (n-C12:0ACP) + KDO(2)-lipid IV(A) → Acyl carrier protein + KDO(2)-lipid IV(A) with laurate  (cytosol)
   Genes: WP_003658313.1

7. UDP-N-acetylglucosamine acyltransferase, EC 2.3.1.129
   (R)-3-Hydroxytetradecanoyl-[acyl-carrier protein] + UDP-N-acetyl-D-glucosamine ⇌ Acyl carrier protein + UDP-3-O-(3-hydroxytetradecanoyl)-N-acetylglucosamine  (cytosol)
   Genes: WP_013107780.1 or (acpP [WP_003656945_1] and WP_013107780.1)

8. UDP-3-O-acetylglucosamine deacetylase, EC 3.5.1.108
   H2O + UDP-3-O-(3-hydroxytetradecanoyl)-N-acetylglucosamine → Acetate + UDP-3-O-(3-hydroxytetradecanoyl)-D-glucosamine  (cytosol)
   Genes: WP_003663316.1

9. UDP-3-O-(3-hydroxymyristoyl)glucosamine acyltransferase, EC 2.3.1.191
   (R)-3-Hydroxytetradecanoyl-[acyl-carrier protein] + UDP-3-O-(3-hydroxytetradecanoyl)-D-glucosamine → Acyl carrier protein + H+ + UDP-2,3-bis(3-hydroxytetradecanoyl)glucosamine  (cytosol)
   Genes: lpxD [WP_003660699_1]

10. Lipid A disaccaride synthase, EC 2.4.1.182
   2,3-Bis(3-hydroxytetradecanoyl)-beta-D-glucosaminyl 1-phosphate + UDP-2,3-bis(3-hydroxytetradecanoyl)glucosamine → H+ + Lipid A Disaccharide + UDP  (cytosol)
   Genes: WP_013108026.1

11. Tetraacyldisaccharide 4'kinase, EC 2.7.1.130
   ATP + Lipid A Disaccharide → ADP + H+ + 2,3,2'3'-Tetrakis(beta-hydroxymyristoyl)-D-glucosaminyl-1,6-beta-D-glucosamine 1,4'-bisphosphate  (cytosol)
   Genes: WP_041786794.1

12. UDP-sugar hydrolase, EC 3.6.1.54
   H2O + UDP-2,3-bis(3-hydroxytetradecanoyl)glucosamine → 2 H+ + 2,3-Bis(3-hydroxytetradecanoyl)-beta-D-glucosaminyl 1-phosphate + UMP  (cytosol)
   Genes: WP_003673006.1

13. Endotoxin Synthesis (myristoyl transferase), EC 2.3.1.243
   KDO(2)-lipid IV(A) with laurate + Myristoyl-ACP (n-C14:0ACP) → Acyl carrier protein + KDO(2)-lipid (A)  (cytosol)

14. Lipid A transport via ABC system (periplasm)
   ATP [cytosol] + H2O [cytosol] + KDO(2)-lipid (A) [cytosol] → ADP [cytosol] + H+ [cytosol] + Phosphate [cytosol] + KDO(2)-lipid (A) [periplasm]
   Genes: WP_003664147.1 or WP_013107997.1

15. Lipid A transport via vector (periplasm to extracellular)
   KDO(2)-lipid (A) [periplasm] → KDO(2)-lipid (A) [extracellular space]

16. Endotoxin Synthesis (palmitoleoyl ACP)
   Cis-hexadec-9-enoyl-[acyl-carrier protein] (n-C16:1) + KDO(2)-lipid IV(A) → Acyl carrier protein + KDO(2)-lipid IV(A) with palmitoleoyl  (cytosol)
   Genes: WP_003658313.1

17. Endotoxin Synthesis (myristoyl transferase)
   KDO(2)-lipid IV(A) with palmitoleoyl + Myristoyl-ACP (n-C14:0ACP) → Acyl carrier protein + Cold adapted KDO(2)-lipid (A)  (cytosol)

18. Lipid (cold) A transport via ABC system (periplasm)
   ATP [cytosol] + H2O [cytosol] + Cold adapted KDO(2)-lipid (A) [cytosol] → ADP [cytosol] + H+ [cytosol] + Phosphate [cytosol] + Cold adapted KDO(2)-lipid (A) [periplasm]
   Genes: WP_013107997.1

19. Cold lipid A transport via vector (periplasm to extracellular)
   Cold adapted KDO(2)-lipid (A) [periplasm] → Cold adapted KDO(2)-lipid (A) [extracellular space]

20. Galactosyltransferase LPS O antigen biosynthesis
   Undecaprenyl phosphate + UDPgalactose → UMP + Undecaprenyl-diphosphate-galactose  (cytosol)

21. Rhamnosyl transferase LPS O antigen biosynthesis
   DTDP-L-rhamnose + Undecaprenyl-diphosphate-galactose → DTDP + H+ + Undecaprenyl-diphosphate-galactose-rhamnose  (cytosol)

22. Mannosyl transferase LPS O antigen biosynthesis
   GDP-D-mannose + Undecaprenyl-diphosphate-galactose-rhamnose → GDP + H+ + Undecaprenyl-diphosphate-galactose-rhamnose-mannose  (cytosol)

23. Abequosyl transferase LPS O antigen biosynthesis
   Undecaprenyl-diphosphate-galactose-rhamnose-mannose + CDP-abequose → CDP + H+ + Undecaprenyl diphosphate galactose-rhamnose-mannose-abequose  (cytosol)

Genes: WP_003658313.1, WP_003669745.1, WP_003664320.1, WP_003657538.1, WP_003664147.1, WP_013107997.1, WP_013108026.1, WP_003665665.1, WP_041786794.1, lpxD, WP_013107780.1, acpP, WP_003663316.1, WP_003673006.1